Path2Models BMID000000141316: Glucosinolate biosynthesis
Organism: Vibrio vulnificus (strain YJ016)
3 reactions and 4 genes.
The model assigns no subsystems; reactions are grouped by the KEGG pathway of their KEGG reaction, so a group may be only a fragment of its pathway. Arrows are two-way because the pipeline did not curate directions.

reaction | equation | compartment | EC | gene rule | PMID
L-Valine:2-oxoglutarate aminotransferase | 3-methyl-2-oxobutanoate + L-glutamate <=> L-valine zwitterion + 2-oxoglutarate | intracellular | 2.6.1.42, 2.6.1.6 | VV3242 or VV0018 or VV1114 or MetaCyc_GJ9W_3367_MONOMER | -
L-Isoleucine:2-oxoglutarate aminotransferase | 2-oxoglutarate + L-isoleucine zwitterion <=> (S)-3-methyl-2-oxovalerate + L-glutamate | intracellular | 2.6.1.42, 2.6.1.67 | VV3242 or MetaCyc_GJ9W_3367_MONOMER | -
L-Leucine:2-oxoglutarate aminotransferase | 4-methyl-2-oxopentanoate + L-glutamate <=> L-leucine zwitterion + 2-oxoglutarate | intracellular | 2.6.1.42, 2.6.1.6, 2.6.1.67 | VV3242 or MetaCyc_GJ9W_3367_MONOMER | -